# Phospholipid Biosynthesis CL(10:0/19:1(9Z)/10:0/19:1(9Z)) (SMP0557059)

Organism: Escherichia coli (strain SMS-3-5 / SECEC)
Category: Metabolite Pathway / Metabolic
Propagated by homology from SMP0001778

## Description
Phospholipids are membrane components in E. coli. The major phospholipids of E. coli are phosphatidylethanolamine, phosphatidylglycerol, and cardiolipin. All phospholipids contain sn-glycerol-3-phosphate esterified with fatty acids at the sn-1 and sn-2 positions. The reaction starts from a glycerone phosphate (dihydroxyacetone phosphate) produced in glycolysis. The glycerone phosphate is transformed into an sn-glycerol 3-phosphate (glycerol 3 phosphate) by NADPH-driven glycerol-3-phosphate dehydrogenase. sn-Glycerol 3-phosphate is transformed to a 1-acyl-sn-glycerol 3-phosphate (lysophosphatidic acid). This can be achieved by an sn-glycerol-3-phosphate acyltransferase that interacts either with a long-chain acyl-CoA or with an acyl-[acp]. The 1-acyl-sn-glycerol 3-phosphate is transformed into a 1,2-diacyl-sn-glycerol 3-phosphate (phosphatidic acid) through a 1-acylglycerol-3-phosphate O-acyltransferase. This compound is then converted into a CPD-diacylglycerol through a CTP phosphatidate cytididyltransferase. CPD-diacylglycerol can be transformed either into an L-1-phosphatidylserine or an L-1-phosphatidylglycerol-phosphate through a phosphatidylserine synthase or a phosphatidylglycerophosphate synthase, respectively. The L-1-phosphatidylserine transforms into L-1-phosphatidylethanolamine through a phosphatidylserine decarboxylase. On the other hand, L-1-phosphatidylglycerol-phosphate gets transformed into an L-1-phosphatidyl-glycerol through a phosphatidylglycerophosphatase. These 2 products combine to produce a cardiolipin and an ethanolamine. The L-1 phosphatidyl-glycerol can also interact with cardiolipin synthase resulting in a glycerol and a cardiolipin.

## References
PMID 18708504